1263756.3 (emmamglass/Bacterial_Pathogens_GENRE_Database): Glutathione metabolism
Organism: Mycoplasmoides pneumoniae 54089
4 reactions and 2 genes.
The model file names no subsystems; reactions are grouped by the subsystem or pathway that their identifiers have in BiGG, VMH, KEGG or MetaCyc, so a group may be only a fragment of its pathway.
Identifiers like cat:CA2559_02575 are KEGG genes, often of other species, which seem to stand in for this genome's matching genes.

reaction | equation | compartment | EC | gene rule | PMID
rxn32133_c: Glutathione Reductase (Nadph) | Oxidized glutathione + NADPH + H+ <=> NADP + 2 GSH | cytosol | 1.6.4.2, 1.8.1.7 | cat:CA2559_02575 | -
rxn23048_c: Glutathione Hydrolase | H2O + GSH <=> L-Glutamate + Cys-Gly | cytosol | 2.3.2.2, 3.4.19.13 | - | -
rxn32991_c: L-cysteinylglycine dipeptidase | Cys-Gly + H2O <=> Glycine + L-Cysteine | cytosol | 3.4.11.1, 3.4.11.2, 3.4.11.23 | mpn:MPN572 | -
rxn31689_c: Cytosol Aminopeptidase | R-S-Cysteinylglycine + H2O <=> R-S-Alanine + Glycine | cytosol | 3.4.11.1, 3.4.11.2, 3.4.11.23 | mpn:MPN572 | -

Genes: cat:CA2559_02575, mpn:MPN572